568813.3 (emmamglass/PATHGENN): genome-scale metabolic model of Streptococcus suis SC84
File 568813.3.sbml in the GitHub repository emmamglass/PATHGENN.

The model has 972 reactions, 1037 metabolites and 703 genes. Metabolites by compartment: cytosol 998, extracellular 39.
The model file names no subsystems; reactions are grouped by the subsystem or pathway that their identifiers have in BiGG, VMH, KEGG or MetaCyc, so a group may be only a fragment of its pathway.

Subsystems (reactions, genes):
- Reactions with no subsystem: 88, 93
- Purine metabolism: 80, 83
- Pyrimidine metabolism: 68, 57
- Exchange and demand reactions: 45, 0
- Fatty acid biosynthesis: 36, 12
- Transport: 35, 0
- Glycolysis / Gluconeogenesis: 27, 41
- Galactose metabolism: 26, 36
- Cysteine and methionine metabolism: 26, 28
- Metabolism of xenobiotics by cytochrome P450: 21, 7
- Pentose phosphate pathway: 17, 27
- Nicotinate and nicotinamide metabolism: 17, 24
- Valine, leucine and isoleucine biosynthesis: 17, 9
- Phenylalanine, tyrosine and tryptophan biosynthesis: 16, 24
- Arginine and proline metabolism: 16, 17
- Glycine, serine and threonine metabolism: 16, 19
- Amino sugar and nucleotide sugar metabolism: 16, 24
- Starch and sucrose metabolism: 15, 26
- Alanine, aspartate and glutamate metabolism: 14, 20
- One carbon pool by folate: 14, 10
- Phenylalanine metabolism: 13, 18
- Ubiquinone and other terpenoid-quinone biosynthesis: 13, 10
- Terpenoid backbone biosynthesis: 13, 12
- Pantothenate and CoA biosynthesis: 12, 12
- Vitamin B6 metabolism: 12, 8
- Fructose and mannose metabolism: 11, 20
- Lysine biosynthesis: 10, 14
- Glycerolipid metabolism: 10, 18
- Drug metabolism - other enzymes: 10, 12
- Folate biosynthesis: 10, 8
- Pentose and glucuronate interconversions: 10, 10
- Chlorocyclohexane and chlorobenzene degradation: 10, 3
- Glycerophospholipid metabolism: 10, 7
- Valine, leucine and isoleucine degradation: 10, 3
- Thiamine metabolism: 9, 7
- Peptidoglycan biosynthesis: 9, 8
- Pyruvate metabolism: 8, 15
- Fatty acid elongation: 8, 2
- Selenocompound metabolism: 7, 19
- Tryptophan metabolism: 7, 7
- Citrate cycle (TCA cycle): 6, 5
- Streptomycin biosynthesis: 6, 11
- Methane metabolism: 6, 6
- Porphyrin and chlorophyll metabolism: 6, 12
- Riboflavin metabolism: 6, 12
- Propanoate metabolism: 6, 7
- Glucosinolate biosynthesis: 6, 1
- Glyoxylate and dicarboxylate metabolism: 5, 8
- Aminobenzoate degradation: 4, 6
- Sulfur metabolism: 4, 4
- Glutathione metabolism: 4, 5
- Chloroalkane and chloroalkene degradation: 4, 5
- Drug metabolism - cytochrome P450: 4, 6
- Limonene and pinene degradation: 4, 1
- D-Alanine metabolism: 3, 6
- Benzoate degradation: 3, 3
- Nitrogen metabolism: 3, 6
- Lipopolysaccharide biosynthesis: 3, 3
- Fatty Acid Degradation: 3, 6
- Retinol metabolism: 3, 5
- D-Glutamine and D-glutamate metabolism: 3, 4
- Biotin metabolism: 3, 3
- Inositol phosphate metabolism: 3, 2
- Toluene degradation: 3, 1
- Carbon fixation in photosynthetic organisms: 2, 5
- Sphingolipid metabolism: 2, 3
- Cyanoamino acid metabolism: 2, 4
- Phenylpropanoid biosynthesis: 2, 5
- Lipoic acid metabolism: 2, 2
- Butirosin and neomycin biosynthesis: 2, 3
- Aminoacyl-tRNA biosynthesis: 2, 4
- Naphthalene degradation: 2, 4
- Tyrosine metabolism: 2, 4
- Ascorbate and aldarate metabolism: 2, 8
- Butanoate metabolism: 2, 2
- Taurine and hypotaurine metabolism: 2, 3
- Fluorobenzoate degradation: 2, 1
- Arachidonic acid metabolism: 2, 1
- C4 photosynthetic carbon assimilation cycle, NAD-ME type: 2, 0
- Biosynthesis of ansamycins: 1, 4
- Biosynthesis of unsaturated fatty acids: 1, 2
- cyanate degradation: 1, 1
- Flavone and flavonol biosynthesis: 1, 1
- Styrene degradation: 1, 3
- glycerol degradation V: 1, 5
- superpathway of seleno-compound metabolism: 1, 1
- lactose degradation II: 1, 1
- molybdenum cofactor biosynthesis: 1, 2
- beta-Alanine metabolism: 1, 1
- unsaturated, even numbered fatty acid beta-oxidation: 1, 1
- N-Glycan biosynthesis: 1, 3
- Synthesis and degradation of ketone bodies: 1, 1
- Glycosphingolipid biosynthesis - ganglio series: 1, 5
- pyruvate fermentation to acetate and lactate I: 1, 4
- Xylene degradation: 1, 1
- trehalose degradation I (low osmolarity): 1, 1
- superpathway of cytosolic glycolysis (plants), pyruvate dehydrogenase and TCA cycle: 1, 1
- Carbon fixation pathways in prokaryotes: 1, 1
- beta-alanine biosynthesis II: 1, 1
- Histidine metabolism: 1, 2
- Phosphonate and phosphinate metabolism: 1, 1
- enterobacterial common antigen biosynthesis: 1, 1
- L-lysine biosynthesis I: 1, 0
- vanillin biosynthesis I: 1, 0
- poly(ribitol phosphate) wall teichoic acid biosynthesis I (B. subtilis): 1, 0
- iron reduction and absorption: 1, 0
- rubber biosynthesis: 1, 0
- pyridoxal 5'-phosphate biosynthesis II: 1, 0

Biomass reaction Biomass Reaction: 0.4 Protein biosynthesis + 0.15 RNA transcription + 0.05 DNA replication + 0.05 Lipid + 0.2 Cell Wall polymer + 0.2 Cofactor Pool + 20 H2O + 20 ATP => Biomass + 20 ADP + 20 Phosphate